homocysteine and cysteine interconversion in an organism or community that the file does not name
Subsystem of filtered-Reactions.tbl (DriesClose/Validation-PaRMMoSaHN), a genome-scale metabolic model of an organism or community that the file does not name. It holds 6 reactions and 2 genes.

- H2O + Cystathionine => NH3 + 2-Oxobutyrate + L-Cysteine in the cytosol. L-cystathionine cysteine-lyase (deaminating; 2-oxobutanoate-forming) (EC 4.4.1.1, 4.2.1.15), encoded by OCPOBL_19715.
- H2O + L-Cysteine => Pyruvate + H+ + NH3 + H2S in the cytosol. L-Cysteine hydrogen-sulfide-lyase (deaminating; pyruvate-forming) (EC 4.4.1.1, 4.2.1.15), encoded by OCPOBL_19715.
- H2O + L-Cystine <=> Pyruvate + NH3 + Thiocysteine in the cytosol. L-Cystine L-Cysteine-lyase (deaminating) (EC 4.4.1.1, 4.2.1.15), encoded by OCPOBL_19715.
- H2O + Selenomethionine <=> NH3 + 2-Oxobutyrate + Methaneselenol in the cytosol. Selenomethionine methanethiol-lyase (deaminating) (EC 4.4.1.11), encoded by OCPOBL_12685 or OCPOBL_19715.
- H2O + Selenocystathionine <=> NH3 + 2-Oxobutyrate + Selenocysteine in the cytosol. Selenocystathionine Lysteine-lyase (deaminating) (EC 4.4.1.1, 4.2.1.15), encoded by OCPOBL_19715.
- H2O + 2-Aminobut-2-enoate => NH3 + 2-Oxobutyrate in the cytosol. 2-Aminobut-2-enoate aminohydrolase (spontaneous) (EC 4.4.1.2), encoded by OCPOBL_12685 or OCPOBL_19715.

Genes: OCPOBL_19715, OCPOBL_12685